Lysine biosynthesis in Bacillus licheniformis DSM 13 = ATCC 14580
Subsystem of KBase model GCF_000011645.1, a genome-scale metabolic model of Bacillus licheniformis DSM 13 = ATCC 14580. It holds 9 reactions and 6 genes.
The model file names no subsystems; reactions are grouped by the subsystem or pathway that their identifiers have in BiGG, VMH, KEGG or MetaCyc, so a group may be only a fragment of its pathway.

- 2-Oxoglutarate + N-acetyl-LL-2,6-diaminopimelate <-> L-Glutamate + L-2-Acetamido-6-oxopimelate in the cytosol. Acetyl-L,L-diaminopimelate aminotransferase (EC 2.6.1.-), encoded by TRNA_RS29505.
- H2O + Acetyl-CoA + tetrahydrodipicolinate <-> CoA + L-2-Acetamido-6-oxopimelate in the cytosol. Acetyl-CoA:L-2,3,4,5-tetrahydrodipicolinate N2-acetyltransferase (EC 2.3.1.89), encoded by TRNA_RS29600.
- H2O + N-acetyl-LL-2,6-diaminopimelate <-> Acetate + LL-2,6-Diaminopimelate in the cytosol. N6-Acetyl-LL-2,6-diaminoheptanedioate amidohydrolase (EC 3.5.1.47), encoded by TRNA_RS29605.
- LL-2,6-Diaminopimelate <-> meso-2,6-Diaminopimelate in the cytosol. LL-2,6-Diaminoheptanedioate 2-epimerase (EC 5.1.1.7), encoded by TRNA_RS38260.
- ATP + meso-2,6-Diaminopimelate + UDP-N-acetylmuramoyl-L-alanyl-D-glutamate -> ADP + Phosphate + H+ + UDP-N-acetylmuramoyl-L-alanyl-D-gamma-glutamyl-meso-2-6-diaminopimelate in the cytosol. UDP-N-acetylmuramoyl-L-alanyl-D-glutamate:(L)-meso-2,6-diaminoheptanedioate gamma-ligase (ADP-forming) (EC 6.3.2.13), encoded by TRNA_RS30095.
- ATP + Ala-Ala + UDP-N-acetylmuramoyl-L-alanyl-D-gamma-glutamyl-meso-2-6-diaminopimelate -> ADP + Phosphate + H+ + UDP-N-acetylmuramoyl-L-alanyl-D-glutamyl-6-carboxy-L-lysyl-D-alanyl- D-alanine in the cytosol. UDP-N-acetylmuramoyl-L-alanyl-D-glutamyl-meso-2,6-diaminoheptanedioate:D-alanyl-D-alanine ligase(ADP-forming) (EC 6.3.2.10, 6.3.2.15), no gene assigned.
- H+ + meso-2,6-Diaminopimelate -> CO2 + L-Lysine in the cytosol. meso-2,6-diaminoheptanedioate carboxy-lyase (L-lysine-forming) (EC 4.1.1.20), encoded by TRNA_RS33815.
- L-2-Amino-6-oxopimelate -> H2O + H+ + tetrahydrodipicolinate in the cytosol. rxn03012 (EC 3.5.99.-), no gene assigned.
- NADPH + H+ + Dihydrodipicolinate -> NADP + tetrahydrodipicolinate in the cytosol. 2,3,4,5-Tetrahydrodipicolinate:NADP+ oxidoreductase (EC 1.3.1.26), no gene assigned.

Genes: TRNA_RS29505, TRNA_RS29600, TRNA_RS38260, TRNA_RS29605, TRNA_RS30095, TRNA_RS33815